Pathway: Microbial metabolism in diverse environments - Mycobacterium branderi (part 2 of 3)
KEGG pathway mbrd01120
Organism: Mycobacterium branderi (Prokaryotes > Bacteria > Actinomycetota > Mycobacterium)
Derived from the reference map by orthology, which does not show that the pathway is active here.

[Further reactions]
  cis-2,3-Dihydro-2,3-dihydroxy-4'-chlorobiphenyl <=> 2,3-Dihydroxy-4'-chlorobiphenyl. cis-2,3-Dihydro-2,3-dihydroxy-4'-chlorobiphenyl + NAD+ <=> 2,3-Dihydroxy-4'-chlorobiphenyl + NADH + H+ (R05241, EC 1.3.1.56). Catalysed by cis-2,3-dihydrobiphenyl-2,3-diol dehydrogenase: hcaB.
  5,10-Methylenetetrahydromethanopterin <=> 5-Methyl-5,6,7,8-tetrahydromethanopterin. 5,10-Methylenetetrahydromethanopterin + Reduced coenzyme F420 <=> 5-Methyl-5,6,7,8-tetrahydromethanopterin + Coenzyme F420 (R04464, EC 1.5.98.2). Catalysed by 5,10-methylenetetrahydromethanopterin reductase: MBRA_11340.
  Acetate <=> Acetyl-CoA. ATP + Acetate + CoA <=> AMP + Diphosphate + Acetyl-CoA (R00235, EC 6.2.1.1). Catalysed by acetyl-CoA synthetase: MBRA_18770, acsA (MBRA_29290).
  10-Formyltetrahydrofolate <=> 5,10-Methenyltetrahydrofolate. 5,10-Methenyltetrahydrofolate + H2O <=> 10-Formyltetrahydrofolate + H+ (R01655, EC 3.5.4.9). Catalysed by methylenetetrahydrofolate dehydrogenase (NADP+) / methenyltetrahydrofolate cyclohydrolase: folD (MBRA_04710).
  5,10-Methenyltetrahydrofolate <=> 5,10-Methylenetetrahydrofolate. 5,10-Methylenetetrahydrofolate + NADP+ <=> 5,10-Methenyltetrahydrofolate + NADPH (R01220, EC 1.5.1.5). Catalysed by methylenetetrahydrofolate dehydrogenase (NADP+) / methenyltetrahydrofolate cyclohydrolase: folD.
  (S)-2-Benzoylsuccinyl-CoA <=> Benzoyl-CoA. (S)-2-Benzoylsuccinyl-CoA + CoA <=> Benzoyl-CoA + Succinyl-CoA (R05587, EC 2.3.1.310). Catalysed by benzoylsuccinyl-CoA thiolase BbsA subunit: MBRA_56580.
  (2R)-3-Sulfolactate <=> 3-Sulfopyruvate. (2R)-3-Sulfolactate + NAD+ <=> 3-Sulfopyruvate + NADH + H+ (R07136, EC 1.1.1.37). Catalysed by malate dehydrogenase: mdh.
  L-Aspartate <=> 4-Phospho-L-aspartate. ATP + L-Aspartate <=> ADP + 4-Phospho-L-aspartate (R00480, EC 2.7.2.4). Catalysed by aspartate kinase: ask (MBRA_18210).
  4-Phospho-L-aspartate <=> L-Aspartate 4-semialdehyde. L-Aspartate 4-semialdehyde + Orthophosphate + NADP+ <=> 4-Phospho-L-aspartate + NADPH + H+ (R02291, EC 1.2.1.11). Catalysed by aspartate-semialdehyde dehydrogenase: asd (MBRA_18220).
  2-Hydroxycyclohexane-1-carbonyl-CoA <=> 2-Oxocyclohexane-1-carbonyl-CoA. 2-Hydroxycyclohexane-1-carbonyl-CoA + NAD+ <=> 2-Oxocyclohexane-1-carbonyl-CoA + NADH + H+ (R05582, EC 1.1.1.-). Catalysed by 2-hydroxycyclohexanecarboxyl-CoA dehydrogenase: MBRA_10870, MBRA_15690, fabG_2 (MBRA_20620), badH (MBRA_50910), MBRA_55670.
  3-Oxopropanoate <=> Acetyl-CoA. 3-Oxopropanoate + CoA + NAD+ <=> Acetyl-CoA + CO2 + NADH + H+ (R00705, EC 1.2.1.18, 1.2.1.27). Catalysed by malonate-semialdehyde dehydrogenase (acetylating) / methylmalonate-semialdehyde dehydrogenase: mmsA (MBRA_05780).
  3-Oxopropanoate <=> Acetyl-CoA. 3-Oxopropanoate + CoA + NADP+ <=> Acetyl-CoA + CO2 + NADPH + H+ (R00706, EC 1.2.1.18). Catalysed by malonate-semialdehyde dehydrogenase (acetylating) / methylmalonate-semialdehyde dehydrogenase: mmsA.
  D-Fructose 6-phosphate <=> D-Fructose 1,6-bisphosphate. ATP + D-Fructose 6-phosphate <=> ADP + D-Fructose 1,6-bisphosphate (R00756, EC 2.7.1.11). Catalysed by 6-phosphofructokinase 2: MBRA_29600; ATP-dependent phosphofructokinase / diphosphate-dependent phosphofructokinase: pfkA (MBRA_48670).
  2-Oxo-2,3-dihydrofuran-5-acetate <=> 3-Oxoadipate. 2-Oxo-2,3-dihydrofuran-5-acetate + H2O <=> 3-Oxoadipate (R02991, EC 3.1.1.24). Catalysed by 3-oxoadipate enol-lactonase: MBRA_54240; 3-oxoadipate enol-lactonase / 4-carboxymuconolactone decarboxylase: MBRA_44360.
  4-Isopropylbenzaldehyde <=> p-Cumate. 4-Isopropylbenzaldehyde + NAD+ + H2O <=> p-Cumate + NADH + H+ (R05235, EC 1.2.1.29). Catalysed by p-cumic aldehyde dehydrogenase: MBRA_56050.
  Nitric oxide <=> Nitrous oxide. 2 Nitric oxide + 2 Ferrocytochrome c + 2 H+ <=> Nitrous oxide + 2 Ferricytochrome c + H2O (R00294, EC 1.7.2.5). Catalysed by nitric oxide reductase subunit B: MBRA_29090.
  Acetaldehyde <=> Acetate. Acetaldehyde + NAD+ + H2O <=> Acetate + NADH + H+ (R00710, EC 1.2.1.3). Catalysed by aldehyde dehydrogenase (NAD+): MBRA_12920, MBRA_14200, MBRA_14700, MBRA_15520, aldA (MBRA_21640), MBRA_31390, MBRA_32880, MBRA_50400, MBRA_51760, MBRA_55620, MBRA_56760.
  Acetaldehyde <=> Acetate. Acetaldehyde + NADP+ + H2O <=> Acetate + NADPH + H+ (R00711, EC 1.2.1.-). Catalysed by aldehyde dehydrogenase: MBRA_09460.
  Glycolate <=> Glyoxylate. Glycolate + Oxygen <=> Glyoxylate + Hydrogen peroxide (R00475, EC 1.1.3.15). Catalysed by glycolate dehydrogenase FAD-linked subunit: MBRA_30410.
  Glycolate <=> Glyoxylate. Glycolate + Acceptor <=> Glyoxylate + Reduced acceptor (R00476, EC 1.1.99.14). Catalysed by glycolate dehydrogenase FAD-linked subunit: MBRA_30410.
  Succinate + 2-Hydroxy-2,4-pentadienoate <=> 2-Hydroxy-6-oxonona-2,4-diene-1,9-dioate. 2-Hydroxy-2,4-pentadienoate + Succinate <=> 2-Hydroxy-6-oxonona-2,4-diene-1,9-dioate + H2O (R02603, EC 3.7.1.14). Catalysed by 2-hydroxy-6-oxonona-2,4-dienedioate hydrolase: MBRA_23050, MBRA_23800.
  (S)-Malate <=> Glyoxylate. (S)-Malate + CoA <=> Acetyl-CoA + H2O + Glyoxylate (R00472, EC 2.3.3.9). Catalysed by malate synthase: glcB (MBRA_39470).
  Pyruvate <=> Phosphoenolpyruvate. ATP + Pyruvate <=> ADP + Phosphoenolpyruvate (R00200, EC 2.7.1.40). Catalysed by pyruvate kinase: pykA (MBRA_41280).
  Phosphoenolpyruvate <=> Enolpyruvoyl-2-diphospho-5'-guanosine. Phosphoenolpyruvate + GTP <=> Enolpyruvoyl-2-diphospho-5'-guanosine + Diphosphate (R12646, EC 2.7.7.105). Catalysed by 2-phospho-L-lactate/phosphoenolpyruvate guanylyltransferase: cofC.
  Enolpyruvoyl-2-diphospho-5'-guanosine + 7,8-Didemethyl-8-hydroxy-5-deazariboflavin <=> Dehydro coenzyme F420-0. Enolpyruvoyl-2-diphospho-5'-guanosine + 7,8-Didemethyl-8-hydroxy-5-deazariboflavin <=> GMP + Dehydro coenzyme F420-0 (R12648, EC 2.7.8.28). Catalysed by LPPG:FO 2-phospho-L-lactate transferase: cofD.
  Dehydro coenzyme F420-0 <=> Coenzyme F420-0. Coenzyme F420-0 + FMN <=> Dehydro coenzyme F420-0 + Reduced FMN (R12720, EC 1.3.8.17). Catalysed by dehydro coenzyme F420 reductase / coenzyme F420-0:L-glutamate ligase / coenzyme F420-1:gamma-L-glutamate ligase: fbiB.
  Pyruvate <=> Acetyl-CoA. Pyruvate + CoA + NAD+ <=> Acetyl-CoA + CO2 + NADH + H+ (R00209, EC 1.2.1.104). Catalysed by pyruvate dehydrogenase E1 component subunit alpha: pdhA (MBRA_29280); pyruvate dehydrogenase E1 component subunit beta: pdhB (MBRA_29270); pyruvate dehydrogenase E1 component: aceE (MBRA_35660); dihydrolipoyl dehydrogenase: lpdC (MBRA_09420); pyruvate dehydrogenase E2 component (dihydrolipoyllysine-residue acetyltransferase): MBRA_29260, dlaT (MBRA_36060).
  Succinate semialdehyde <=> Succinate. Succinate semialdehyde + NAD+ + H2O <=> Succinate + NADH + H+ (R00713, EC 1.2.1.16). Catalysed by succinate-semialdehyde dehydrogenase / glutarate-semialdehyde dehydrogenase: gabD2_2, gabD1.
  Succinate semialdehyde <=> Succinate. Succinate semialdehyde + NADP+ + H2O <=> Succinate + NADPH + H+ (R00714, EC 1.2.1.16, 1.2.1.79). Catalysed by succinate-semialdehyde dehydrogenase / glutarate-semialdehyde dehydrogenase: gabD2_2, gabD1.
  (S)-3-Hydroxybutanoyl-CoA <=> Acetoacetyl-CoA. (S)-3-Hydroxybutanoyl-CoA + NADP+ <=> Acetoacetyl-CoA + NADPH + H+ (R01976, EC 1.1.1.157). Catalysed by 3-hydroxybutyryl-CoA dehydrogenase: fadB2.
  Oxaloacetate <=> Phosphoenolpyruvate. GTP + Oxaloacetate <=> GDP + Phosphoenolpyruvate + CO2 (R00431, EC 4.1.1.32). Catalysed by phosphoenolpyruvate carboxykinase (GTP): pckG_1 (MBRA_13160), pckG_2 (MBRA_25060).
  Oxaloacetate <=> Phosphoenolpyruvate. ITP + Oxaloacetate <=> IDP + Phosphoenolpyruvate + CO2 (R00726, EC 4.1.1.32). Catalysed by phosphoenolpyruvate carboxykinase (GTP): pckG_1, pckG_2.
  Adipyl-CoA <=> 5-Carboxy-2-pentenoyl-CoA. Adipyl-CoA + FAD <=> 5-Carboxy-2-pentenoyl-CoA + FADH2 (R06943, EC 1.3.99.-). Catalysed by acyl-CoA dehydrogenase: MBRA_31420, MBRA_51190.
  L-Glutamate <=> L-Glutamine. 2 L-Glutamate + NADP+ <=> L-Glutamine + 2-Oxoglutarate + NADPH + H+ (R00114, EC 1.4.1.13). Catalysed by glutamate synthase (NADPH) large chain: gltB; glutamate synthase (NADPH) small chain: gltD.
  L-Glutamate <=> 2-Oxoglutarate. L-Glutamate + NAD+ + H2O <=> 2-Oxoglutarate + Ammonia + NADH + H+ (R00243, EC 1.4.1.2). Catalysed by glutamate dehydrogenase: gdh (MBRA_33300).
  2-Oxoglutarate <=> Succinyl-CoA. 2-Oxoglutarate + CoA + NAD+ <=> Succinyl-CoA + CO2 + NADH + H+ (R08549, EC 1.2.1.105). Catalysed by dihydrolipoyl dehydrogenase: lpdC; multifunctional 2-oxoglutarate metabolism enzyme: kgd (MBRA_30290).
  L-Glutamate <=> 4-Aminobutanoate. L-Glutamate <=> 4-Aminobutanoate + CO2 (R00261, EC 4.1.1.15). Catalysed by glutamate decarboxylase: gadB (MBRA_05260).
  4-Aminobutanoate <=> Succinate semialdehyde. 4-Aminobutanoate + 2-Oxoglutarate <=> Succinate semialdehyde + L-Glutamate (R01648, EC 2.6.1.19). Catalysed by 4-aminobutyrate aminotransferase / (S)-3-amino-2-methylpropionate transaminase / 5-aminovalerate transaminase: gabT.
  L-Glutamate <=> L-Glutamyl-tRNA(Glu). tRNA(Glu) + L-Glutamate + ATP <=> L-Glutamyl-tRNA(Glu) + Diphosphate + AMP (R05578, EC 6.1.1.17). Catalysed by glutamyl-tRNA synthetase: gltX (MBRA_48410).
  L-Glutamyl-tRNA(Glu) <=> (S)-4-Amino-5-oxopentanoate. L-Glutamyl-tRNA(Glu) + NADPH + H+ <=> (S)-4-Amino-5-oxopentanoate + tRNA(Glu) + NADP+ (R04109, EC 1.2.1.70). Catalysed by glutamyl-tRNA reductase: hemA (MBRA_08550).
  (S)-4-Amino-5-oxopentanoate <=> 5-Aminolevulinate. 5-Aminolevulinate <=> (S)-4-Amino-5-oxopentanoate (R02272, EC 5.4.3.8). Catalysed by glutamate-1-semialdehyde 2,1-aminomutase: hemL (MBRA_08340).
  5-Aminolevulinate <=> Porphobilinogen. 2 5-Aminolevulinate <=> Porphobilinogen + 2 H2O (R00036, EC 4.2.1.24). Catalysed by porphobilinogen synthase: hemB (MBRA_08520).
  Porphobilinogen <=> Hydroxymethylbilane. 4 Porphobilinogen + H2O <=> Hydroxymethylbilane + 4 Ammonia (R00084, EC 2.5.1.61). Catalysed by hydroxymethylbilane synthase: hemC (MBRA_08540).
  Hydroxymethylbilane <=> Uroporphyrinogen III. Hydroxymethylbilane <=> Uroporphyrinogen III + H2O (R03165, EC 4.2.1.75). Catalysed by uroporphyrinogen-III synthase: MBRA_12140; uroporphyrinogen III methyltransferase / synthase: hemD (MBRA_08530).
  Uroporphyrinogen III <=> Precorrin 2. 2 S-Adenosyl-L-methionine + Uroporphyrinogen III <=> 2 S-Adenosyl-L-homocysteine + Precorrin 2 (R03194, EC 2.1.1.107). Catalysed by uroporphyrin-III C-methyltransferase / precorrin-2 dehydrogenase / sirohydrochlorin ferrochelatase: cysG (MBRA_46500); uroporphyrinogen III methyltransferase / synthase: hemD.
  Precorrin 2 <=> Sirohydrochlorin. Precorrin 2 + NAD+ <=> Sirohydrochlorin + NADH + H+ (R03947, EC 1.3.1.76). Catalysed by uroporphyrin-III C-methyltransferase / precorrin-2 dehydrogenase / sirohydrochlorin ferrochelatase: cysG.
  Isocitrate <=> Glyoxylate. Isocitrate <=> Succinate + Glyoxylate (R00479, EC 4.1.3.1). Catalysed by isocitrate/methylisocitrate lyase: icl, aceA.
  3-Phospho-D-glycerate <=> 3-Phosphonooxypyruvate. 3-Phospho-D-glycerate + NAD+ <=> 3-Phosphonooxypyruvate + NADH + H+ (R01513, EC 1.1.1.95). Catalysed by D-3-phosphoglycerate dehydrogenase / 2-oxoglutarate reductase: serA2 (MBRA_06010), serA (MBRA_48480).
  D-Fructose 6-phosphate <=> D-Erythrose 4-phosphate. D-Fructose 6-phosphate + Orthophosphate <=> Acetyl phosphate + D-Erythrose 4-phosphate + H2O (R00761, EC 4.1.2.22). Catalysed by xylulose-5-phosphate/fructose-6-phosphate phosphoketolase: xfp (MBRA_39220).
  D-Fructose 6-phosphate <=> D-Fructose 1,6-bisphosphate. Diphosphate + D-Fructose 6-phosphate <=> Orthophosphate + D-Fructose 1,6-bisphosphate (R00764, EC 2.7.1.90). Catalysed by ATP-dependent phosphofructokinase / diphosphate-dependent phosphofructokinase: pfkA.
  D-Ribose 5-phosphate <=> 5-Phospho-alpha-D-ribose 1-diphosphate. ATP + D-Ribose 5-phosphate <=> AMP + 5-Phospho-alpha-D-ribose 1-diphosphate (R01049, EC 2.7.6.1). Catalysed by ribose-phosphate pyrophosphokinase: prs (MBRA_26430).
  L-Serine <=> O-Acetyl-L-serine. L-Serine + Acetyl-CoA <=> O-Acetyl-L-serine + CoA (R00586, EC 2.3.1.30). Catalysed by serine O-acetyltransferase: MBRA_26260, MBRA_26270.
  Hydrogen sulfide + O-Acetyl-L-serine <=> Acetate + L-Cysteine. O-Acetyl-L-serine + Hydrogen sulfide <=> L-Cysteine + Acetate (R00897, EC 2.5.1.47). Catalysed by cysteine synthase: MBRA_18580.
  L-Serine <=> 5,10-Methylenetetrahydromethanopterin. L-Serine + 5,6,7,8-Tetrahydromethanopterin <=> 5,10-Methylenetetrahydromethanopterin + Glycine + H2O (R09099, EC 2.1.2.1). Catalysed by glycine hydroxymethyltransferase: glyA.
  2-Phospho-D-glycerate <=> 3-Phospho-D-glycerate (R01518, EC 5.4.2.11). Catalysed by 2,3-bisphosphoglycerate-dependent phosphoglycerate mutase: gpmA (MBRA_09130).
  alpha-D-Glucose 6-phosphate <=> beta-D-Fructose 6-phosphate (R02740, EC 5.3.1.9). Catalysed by glucose-6-phosphate isomerase: pgi.
  Homogentisate <=> 4-Maleylacetoacetate. Homogentisate + Oxygen <=> 4-Maleylacetoacetate (R02519, EC 1.13.11.5). Catalysed by homogentisate 1,2-dioxygenase: hmgA (MBRA_01510).
  3,4-Dihydroxybenzoate <=> 3-Carboxy-cis,cis-muconate. 3,4-Dihydroxybenzoate + Oxygen <=> 3-Carboxy-cis,cis-muconate (R01631, EC 1.13.11.3). Catalysed by protocatechuate 3,4-dioxygenase, alpha subunit: pcaG (MBRA_44380); protocatechuate 3,4-dioxygenase, beta subunit: pcaH (MBRA_44390).
  2,3-Dihydroxytoluene <=> 2-Hydroxy-6-keto-2,4-heptadienoate. 2,3-Dihydroxytoluene + Oxygen <=> 2-Hydroxy-6-keto-2,4-heptadienoate (R04089, EC 1.13.11.2). Catalysed by catechol 2,3-dioxygenase: MBRA_02300.
  S-(Hydroxymethyl)glutathione <=> S-Formylglutathione. S-(Hydroxymethyl)glutathione + NAD+ <=> S-Formylglutathione + NADH + H+ (R06983, EC 1.1.1.284). Catalysed by S-(hydroxymethyl)glutathione dehydrogenase / alcohol dehydrogenase: MBRA_13480, adhB (MBRA_21570), MBRA_34280.
  D-Gluconic acid <=> 6-Phospho-D-gluconate. ATP + D-Gluconic acid <=> ADP + 6-Phospho-D-gluconate (R01737, EC 2.7.1.12). Catalysed by gluconokinase: aroK_1 (MBRA_37590).
  L-Aspartate 4-semialdehyde <=> (2S,4S)-4-Hydroxy-2,3,4,5-tetrahydrodipicolinate. L-Aspartate 4-semialdehyde + Pyruvate <=> (2S,4S)-4-Hydroxy-2,3,4,5-tetrahydrodipicolinate + H2O (R10147, EC 4.3.3.7). Catalysed by 4-hydroxy-tetrahydrodipicolinate synthase: MBRA_31610, MBRA_43850, dapA (MBRA_45790).
  Pimeloyl-CoA <=> 6-Carboxyhex-2-enoyl-CoA. Pimeloyl-CoA + NAD+ <=> 6-Carboxyhex-2-enoyl-CoA + NADH + H+ (R05311, EC 1.3.1.62). Catalysed by pimeloyl-CoA dehydrogenase large subunit: MBRA_34030; pimeloyl-CoA dehydrogenase small subunit: MBRA_34020.
  3-Hydroxypimeloyl-CoA <=> 3-Oxopimeloyl-CoA. 3-Hydroxypimeloyl-CoA + NAD+ <=> 3-Oxopimeloyl-CoA + NADH + H+ (R05305, EC 1.1.1.35). Catalysed by 3-hydroxyacyl-CoA dehydrogenase / enoyl-CoA hydratase / 3-hydroxybutyryl-CoA epimerase: fadB.
  3-Oxopimeloyl-CoA <=> Glutaryl-CoA. 3-Oxopimeloyl-CoA + CoA <=> Glutaryl-CoA + Acetyl-CoA (R05586, EC 2.3.1.16). Catalysed by acetyl-CoA acyltransferase: atoB_1, MBRA_23600, MBRA_27900, MBRA_46240, ltp1.
  Ammonia <=> L-Glutamine. ATP + L-Glutamate + Ammonia <=> ADP + Orthophosphate + L-Glutamine (R00253, EC 6.3.1.2). Catalysed by glutamine synthetase: glnA2 (MBRA_35880), glnA1 (MBRA_36000), glnA3 (MBRA_38960).
  Acrylic acid <=> Acrylamide. Acrylic acid + Ammonia <=> Acrylamide + H2O (R05551, EC 3.5.1.4). Catalysed by amidase: MBRA_02080, amiB2 (MBRA_30490), amiA2 (MBRA_34690), amiC (MBRA_47450).
  3'-Phosphoadenylyl sulfate <=> Adenylyl sulfate. 3'-Phosphoadenylyl sulfate + H2O <=> Adenylyl sulfate + Orthophosphate (R00508, EC 3.1.3.7). Catalysed by 3'(2'), 5'-bisphosphate nucleotidase: MBRA_30710, cysQ (MBRA_36870); bifunctional oligoribonuclease and PAP phosphatase NrnA: nrnA (MBRA_46410).
  Sulfite <=> Sulfate. Sulfite + Oxygen + H2O <=> Sulfate + Hydrogen peroxide (R00533, EC 1.8.3.1). Catalysed by sulfite oxidase: MBRA_30760.
  O-Succinyl-L-homoserine + Hydrogen sulfide <=> L-Homocysteine + Succinate (R01288, EC 2.5.1.48, 2.5.1.-). Catalysed by cystathionine gamma-synthase: metB (MBRA_27070); O-succinylhomoserine sulfhydrylase: metZ (MBRA_10990).
  Methanethiol <=> Hydrogen sulfide. Methanethiol + Oxygen + H2O <=> Hydrogen sulfide + Formaldehyde + Hydrogen peroxide (R01851, EC 1.8.3.4). Catalysed by methanethiol oxidase: MBRA_08400.
  Methanethiol <=> Dimethyl sulfide. S-Adenosyl-L-methionine + Methanethiol <=> S-Adenosyl-L-homocysteine + Dimethyl sulfide (R11546, EC 2.1.1.334). Catalysed by methanethiol S-methyltransferase: MBRA_35960.
  Thiosulfate <=> Sulfite. Thiosulfate + Cyanide ion <=> Sulfite + Thiocyanate (R01931, EC 2.8.1.1). Catalysed by thiosulfate/3-mercaptopyruvate sulfurtransferase: sseA (MBRA_03940), MBRA_19910, MBRA_22150.
  D-Glucose 1-phosphate <=> UDP-glucose. UTP + D-Glucose 1-phosphate <=> Diphosphate + UDP-glucose (R00289, EC 2.7.7.9). Catalysed by UTP--glucose-1-phosphate uridylyltransferase: galU (MBRA_25790).
  UDP-glucose <=> UDP-glucuronate. UDP-glucose + H2O + 2 NAD+ <=> UDP-glucuronate + 2 NADH + 2 H+ (R00286, EC 1.1.1.22). Catalysed by UDPglucose 6-dehydrogenase: udgA (MBRA_11490).
  O-Phospho-L-serine <=> L-Serine. O-Phospho-L-serine + H2O <=> L-Serine + Orthophosphate (R00582, EC 3.1.3.3). Catalysed by phosphoserine phosphatase: serB (MBRA_49060).
  Ethanol <=> Acetaldehyde. Ethanol + NADP+ <=> Acetaldehyde + NADPH + H+ (R00746, EC 1.1.1.2). Catalysed by alcohol dehydrogenase (NADP+): adhC2 (MBRA_49090).
  Ethanol <=> Acetaldehyde. Ethanol + NAD+ <=> Acetaldehyde + NADH + H+ (R00754, EC 1.1.1.1). Catalysed by alcohol dehydrogenase: MBRA_42040; S-(hydroxymethyl)glutathione dehydrogenase / alcohol dehydrogenase: MBRA_13480, adhB, MBRA_34280; alcohol dehydrogenase, propanol-preferring: adhA (MBRA_39240).
  D-Fructose 1-phosphate <=> Glycerone phosphate. D-Fructose 1-phosphate <=> Glycerone phosphate + D-Glyceraldehyde (R02568, EC 4.1.2.13). Catalysed by fructose-bisphosphate aldolase, class I: fda; fructose-bisphosphate aldolase, class II: fba.
  alpha-D-Glucose <=> beta-D-Glucose (R01602, EC 5.1.3.3). Catalysed by aldose 1-epimerase: MBRA_11220.
  beta-D-Glucose <=> beta-D-Glucose 6-phosphate. ATP + beta-D-Glucose <=> ADP + beta-D-Glucose 6-phosphate (R01600, EC 2.7.1.2). Catalysed by glucokinase: MBRA_06810.
  beta-D-Glucose <=> beta-D-Glucose 6-phosphate. Polyphosphate + beta-D-Glucose <=> Polyphosphate + beta-D-Glucose 6-phosphate (R02187, EC 2.7.1.63). Catalysed by polyphosphate glucokinase: ppgK (MBRA_45200).
  alpha-D-Glucose <=> alpha-D-Glucose 6-phosphate. ATP + alpha-D-Glucose <=> ADP + alpha-D-Glucose 6-phosphate (R01786, EC 2.7.1.2). Catalysed by glucokinase: MBRA_06810.
  alpha-D-Glucose <=> alpha-D-Glucose 6-phosphate. Polyphosphate + alpha-D-Glucose <=> Polyphosphate + alpha-D-Glucose 6-phosphate (R02189, EC 2.7.1.63). Catalysed by polyphosphate glucokinase: ppgK.
  D-Glucose 1-phosphate <=> alpha-D-Glucose 6-phosphate (R00959, EC 5.4.2.2). Catalysed by phosphoglucomutase: pgmA (MBRA_49440).
  Butanal <=> Butanoyl-CoA. Butanal + CoA + NAD+ <=> Butanoyl-CoA + NADH + H+ (R01172, EC 1.2.1.10). Catalysed by acetaldehyde dehydrogenase: MBRA_01270, mhpF.
  myo-Inositol <=> 2,4,6/3,5-Pentahydroxycyclohexanone. myo-Inositol + NAD+ <=> 2,4,6/3,5-Pentahydroxycyclohexanone + NADH + H+ (R01183, EC 1.1.1.18). Catalysed by myo-inositol 2-dehydrogenase / D-chiro-inositol 1-dehydrogenase: MBRA_12800.
  Benzoyl phosphate <=> Benzoate. Benzoyl phosphate + H2O <=> Benzoate + Orthophosphate (R01421, EC 3.6.1.7). Catalysed by acylphosphatase: acyP (MBRA_48070).
  Cholesterol <=> Cholest-4-en-3-one. Cholesterol + Oxygen <=> Cholest-4-en-3-one + Hydrogen peroxide (R01459, EC 1.1.3.6). Catalysed by cholesterol oxidase: MBRA_04990, MBRA_12610.
  Cholest-4-en-3-one <=> Delta4-Dafachronic acid. Cholest-4-en-3-one + 6 Reduced ferredoxin + 6 H+ + 3 Oxygen <=> Delta4-Dafachronic acid + 6 Oxidized ferredoxin + 4 H2O (R11357, EC 1.14.15.29). Catalysed by cholest-4-en-3-one 26-monooxygenase: MBRA_20280, MBRA_21690, MBRA_38760.
  Delta4-Dafachronic acid <=> (25S)-3-Oxocholest-4-en-26-oyl-CoA. ATP + Delta4-Dafachronic acid + CoA <=> AMP + Diphosphate + (25S)-3-Oxocholest-4-en-26-oyl-CoA (R10770, EC 6.2.1.42). Catalysed by 3-oxocholest-4-en-26-oate---CoA ligase: MBRA_02250, fadD19 (MBRA_20570), MBRA_31650, MBRA_31790, MBRA_58070, MBRA_58170.
  (25S)-3-Oxocholest-4-en-26-oyl-CoA <=> 3-Oxocholest-4,24-dien-26-oyl-CoA. (25S)-3-Oxocholest-4-en-26-oyl-CoA + Acceptor <=> 3-Oxocholest-4,24-dien-26-oyl-CoA + Reduced acceptor (R13463, EC 1.3.99.-). Catalysed by 3-oxocholest-4-en-26-oyl-CoA dehydrogenase alpha subunit: fadE26 (MBRA_20780); 3-oxocholest-4-en-26-oyl-CoA dehydrogenase beta subunit: fadE27 (MBRA_20770).
  Cholest-4-en-3-one <=> (25R)-3-Oxocholest-4-en-26-oate. Cholest-4-en-3-one + 6 Reduced [2Fe-2S] ferredoxin + 3 Oxygen <=> (25R)-3-Oxocholest-4-en-26-oate + 6 Oxidized [2Fe-2S] ferredoxin + 4 H2O (R11361, EC 1.14.15.28). Catalysed by cholest-4-en-3-one 26-monooxygenase: cyp142 (MBRA_14020), MBRA_20550.
  (25R)-3-Oxocholest-4-en-26-oate <=> (25R)-3-Oxocholest-4-en-26-oyl-CoA. (25R)-3-Oxocholest-4-en-26-oate + ATP + CoA <=> (25R)-3-Oxocholest-4-en-26-oyl-CoA + AMP + Diphosphate (R13461, EC 6.2.1.42). Catalysed by 3-oxocholest-4-en-26-oate---CoA ligase: MBRA_02250, fadD19, MBRA_31650, MBRA_31790, MBRA_58070, MBRA_58170.
  Pyridoxine <=> Pyridoxal. Pyridoxine + NADP+ <=> Pyridoxal + NADPH + H+ (R01708, EC 1.1.1.65). Catalysed by pyridoxine 4-dehydrogenase: MBRA_08000, MBRA_44250.
  Pyridoxamine <=> Pyridoxal. Pyridoxamine + H2O + Oxygen <=> Pyridoxal + Ammonia + Hydrogen peroxide (R01710, EC 1.4.3.5). Catalysed by pyridoxamine 5'-phosphate oxidase: pdxH (MBRA_24590).
  Pyridoxine <=> Pyridoxal. Pyridoxine + Oxygen <=> Pyridoxal + Hydrogen peroxide (R01711, EC 1.4.3.5). Catalysed by pyridoxamine 5'-phosphate oxidase: pdxH.
  L-Homoserine <=> O-Phospho-L-homoserine. ATP + L-Homoserine <=> ADP + O-Phospho-L-homoserine (R01771, EC 2.7.1.39). Catalysed by homoserine kinase: thrB (MBRA_30810).
  O-Phospho-L-homoserine <=> L-Threonine. O-Phospho-L-homoserine + H2O <=> L-Threonine + Orthophosphate (R01466, EC 4.2.3.1). Catalysed by threonine synthase: thrC (MBRA_30800).
  L-Threonine <=> Glycine. L-Threonine <=> Glycine + Acetaldehyde (R00751, EC 4.1.2.48). Catalysed by threonine aldolase: ltaE (MBRA_13560).
  L-Homoserine <=> L-Aspartate 4-semialdehyde. L-Homoserine + NAD+ <=> L-Aspartate 4-semialdehyde + NADH + H+ (R01773, EC 1.1.1.3). Catalysed by homoserine dehydrogenase: hom (MBRA_30790).
  L-Homoserine <=> L-Aspartate 4-semialdehyde. L-Homoserine + NADP+ <=> L-Aspartate 4-semialdehyde + NADPH + H+ (R01775, EC 1.1.1.3). Catalysed by homoserine dehydrogenase: hom.
  L-Homoserine <=> O-Succinyl-L-homoserine. Succinyl-CoA + L-Homoserine <=> CoA + O-Succinyl-L-homoserine (R01777, EC 2.3.1.46). Catalysed by homoserine O-acetyltransferase/O-succinyltransferase: metX (MBRA_04660).
  Androstenedione <=> Androsta-1,4-diene-3,17-dione. Androstenedione + Acceptor <=> Androsta-1,4-diene-3,17-dione + Reduced acceptor (R09884, EC 1.3.99.4). Catalysed by 3-oxosteroid 1-dehydrogenase: kstD (MBRA_20360), MBRA_21000, MBRA_23080.
  Androsta-1,4-diene-3,17-dione <=> 9alpha-Hydroxyandrosta-1,4-diene-3,17-dione. Androsta-1,4-diene-3,17-dione + 2 Reduced ferredoxin + 2 H+ + Oxygen <=> 9alpha-Hydroxyandrosta-1,4-diene-3,17-dione + 2 Oxidized ferredoxin + H2O (R09860, EC 1.14.15.30). Catalysed by 3-ketosteroid 9alpha-monooxygenase subunit A: kshA (MBRA_20460), MBRA_33050, MBRA_50470; 3-ketosteroid 9alpha-monooxygenase subunit B: hmp (MBRA_19980), MBRA_22880.
  3-Hydroxy-9,10-secoandrosta-1,3,5(10)-triene-9,17-dione <=> 3,4-Dihydroxy-9,10-secoandrosta-1,3,5(10)-triene-9,17-dione. 3-Hydroxy-9,10-secoandrosta-1,3,5(10)-triene-9,17-dione + Reduced FMN + Oxygen <=> 3,4-Dihydroxy-9,10-secoandrosta-1,3,5(10)-triene-9,17-dione + FMN + H2O (R09819, EC 1.14.14.12). Catalysed by 3-hydroxy-9,10-secoandrosta-1,3,5(10)-triene-9,17-dione monooxygenase: MBRA_19990, MBRA_21130, MBRA_21210, MBRA_21220, MBRA_43340.
  3,4-Dihydroxy-9,10-secoandrosta-1,3,5(10)-triene-9,17-dione <=> 3-Hydroxy-5,9,17-trioxo-4,5:9,10-disecoandrosta-1(10),2-dien-4-oate. 3,4-Dihydroxy-9,10-secoandrosta-1,3,5(10)-triene-9,17-dione + Oxygen <=> 3-Hydroxy-5,9,17-trioxo-4,5:9,10-disecoandrosta-1(10),2-dien-4-oate (R04597, EC 1.13.11.25). Catalysed by 3,4-dihydroxy-9,10-secoandrosta-1,3,5(10)-triene-9,17-dione 4,5-dioxygenase: hsaC (MBRA_20010), MBRA_21120.
